# Cardiolipin Biosynthesis CL(16:1(9Z)/22:5(7Z,10Z,13Z,16Z,19Z)/18:1(9Z)/18:1(9Z)) (SMP0093331, PW094352)

Organism: Rattus norvegicus
Category: Metabolic

## Summary
Cardiolipin (CL) is an important component of the inner mitochondrial membrane where it constitutes about 20% of the total lipid composition. It is essential for the optimal function of numerous enzymes that are involved in mitochondrial energy metabolism (Wikipedia). Cardiolipin biosynthesis occurs mainly in the mitochondria, but there also exists an alternative synthesis route for CDP-diacylglycerol that takes place in the endoplasmic reticulum. This second route may supplement this pathway. All membrane-localized enzymes are coloured dark green in the image. First, dihydroxyacetone phosphate (or glycerone phosphate) from glycolysis is used by the cytosolic enzyme glycerol-3-phosphate dehydrogenase [NAD(+)] to synthesize sn-glycerol 3-phosphate. Second, the mitochondrial outer membrane enzyme glycerol-3-phosphate acyltransferase esterifies an acyl-group to the sn-1 position of sn-glycerol 3-phosphate to form 1-acyl-sn-glycerol 3-phosphate (lysophosphatidic acid or LPA). Third, the enzyme 1-acyl-sn-glycerol-3-phosphate acyltransferase converts LPA into phosphatidic acid (PA or 1,2-diacyl-sn-glycerol 3-phosphate) by esterifying an acyl-group to the sn-2 position of the glycerol backbone. PA is then transferred to the inner mitochondrial membrane to continue cardiolipin synthesis. Fourth, magnesium-dependent phosphatidate cytidylyltransferase catalyzes the conversion of PA into CDP-diacylglycerol. Fifth, CDP-diacylglycerol--glycerol-3-phosphate 3-phosphatidyltransferase synthesizes phosphatidylglycerophosphate (PGP). Sixth, phosphatidylglycerophosphatase and protein-tyrosine phosphatase dephosphorylates PGP to form phosphatidylglycerol (PG). Last, cardiolipin synthase catalyzes the synthesis of cardiolipin by transferring a phosphatidyl group from a second CDP-diacylglycerol to PG. It requires a divalent metal cation cofactor.

## Reactions and transport
1. NADH + Dihydroxyacetone phosphate + Hydrogen Ion => NAD + Glycerol 3-phosphate; catalysed by Glycerol-3-phosphate dehydrogenase [NAD(+)], cytoplasmic (Gpd1l)
2. Palmitoleyl-CoA + Glycerol 3-phosphate => Coenzyme A + LPA(16:1(9Z)/0:0); catalysed by Glycerol-3-phosphate acyltransferase 2, mitochondrial (Gpat2)
3. Clupanodonoyl-CoA + LPA(16:1(9Z)/0:0) => Coenzyme A + PA(16:1(9Z)/22:5(7Z,10Z,13Z,16Z,19Z)); catalysed by 1-acylglycerol-3-phosphate O-acyltransferase 1
4. Transport: PA(16:1(9Z)/22:5(7Z,10Z,13Z,16Z,19Z)) [Mitochondrial Outer Membrane] => PA(16:1(9Z)/22:5(7Z,10Z,13Z,16Z,19Z)) [Mitochondrial Inner Membrane]
5. PA(16:1(9Z)/22:5(7Z,10Z,13Z,16Z,19Z)) + Cytidine triphosphate => Pyrophosphate + CDP-DG(16:1(9Z)/22:5(7Z,10Z,13Z,16Z,19Z)); catalysed by Phosphatidate cytidylyltransferase (Cds2); EC 2.7.7.41
6. Glycerol 3-phosphate + CDP-DG(16:1(9Z)/22:5(7Z,10Z,13Z,16Z,19Z)) => Cytidine monophosphate + PGP(16:1(9Z)/22:5(7Z,10Z,13Z,16Z,19Z)); catalysed by CDP-diacylglycerol--glycerol-3-phosphate 3-phosphatidyltransferase (Pgs1); EC 2.7.8.5
7. PGP(16:1(9Z)/22:5(7Z,10Z,13Z,16Z,19Z)) + Water => PG(16:1(9Z)/22:5(7Z,10Z,13Z,16Z,19Z)) + Phosphate; catalysed by Phosphatidylglycerophosphatase and protein-tyrosine phosphatase 1 (Ptpmt1)
8. CDP-DG(18:1(9Z)/18:1(9Z)) + PG(16:1(9Z)/22:5(7Z,10Z,13Z,16Z,19Z)) => Cytidine monophosphate + CL(16:1(9Z)/22:5(7Z,10Z,13Z,16Z,19Z)/18:1(9Z)/18:1(9Z)); catalysed by Cardiolipin synthase (CMP-forming) (Crls1)

## Linked pathways
Glycolysis via Dihydroxyacetone phosphate

## Proteins
Phosphatidate cytidylyltransferase (Cds2, G3V8W2); Phosphatidylglycerophosphatase and protein-tyrosine phosphatase 1 (Ptpmt1, G3V7B6); CDP-diacylglycerol--glycerol-3-phosphate 3-phosphatidyltransferase (Pgs1, D4A5W8); Cardiolipin synthase (CMP-forming) (Crls1, Q5U2V5); Glycerol-3-phosphate dehydrogenase [NAD(+)] (Gpd1l, D3ZAP9); Glycerol-3-phosphate acyltransferase 2, mitochondrial (Gpat2, D3ZI76); 1-acylglycerol-3-phosphate O-acyltransferase 1

## Metabolites
CDP-DG(16:1(9Z)/22:5(7Z,10Z,13Z,16Z,19Z)); CDP-DG(18:1(9Z)/18:1(9Z)); CL(16:1(9Z)/22:5(7Z,10Z,13Z,16Z,19Z)/18:1(9Z)/18:1(9Z)); Clupanodonoyl-CoA; Coenzyme A; Cytidine monophosphate; Cytidine triphosphate; Dihydroxyacetone phosphate; Glycerol 3-phosphate; Hydrogen Ion; LPA(16:1(9Z)/0:0); NAD; NADH; PA(16:1(9Z)/22:5(7Z,10Z,13Z,16Z,19Z)); PG(16:1(9Z)/22:5(7Z,10Z,13Z,16Z,19Z)); PGP(16:1(9Z)/22:5(7Z,10Z,13Z,16Z,19Z)); Palmitoleyl-CoA; Phosphate; Pyrophosphate; Water